# Cardiolipin Biosynthesis CL(14:0/16:0/18:1(11Z)/20:3(8Z,11Z,14Z)) (SMP0082850, PW083868)

Organism: Caenorhabditis elegans
Category: Metabolic

## Description
Cardiolipin (CL) is an important component of the inner mitochondrial membrane where it constitutes about 20% of the total lipid composition. It is essential for the optimal function of numerous enzymes that are involved in mitochondrial energy metabolism (Wikipedia). Cardiolipin biosynthesis occurs mainly in the mitochondria, but there also exists an alternative synthesis route for CDP-diacylglycerol that takes place in the endoplasmic reticulum. This second route may supplement this pathway. All membrane-localized enzymes are coloured dark green in the image. First, dihydroxyacetone phosphate (or glycerone phosphate) from glycolysis is used by the cytosolic enzyme glycerol-3-phosphate dehydrogenase [NAD(+)] to synthesize sn-glycerol 3-phosphate. Second, the mitochondrial outer membrane enzyme glycerol-3-phosphate acyltransferase esterifies an acyl-group to the sn-1 position of sn-glycerol 3-phosphate to form 1-acyl-sn-glycerol 3-phosphate (lysophosphatidic acid or LPA). Third, the enzyme 1-acyl-sn-glycerol-3-phosphate acyltransferase converts LPA into phosphatidic acid (PA or 1,2-diacyl-sn-glycerol 3-phosphate) by esterifying an acyl-group to the sn-2 position of the glycerol backbone. PA is then transferred to the inner mitochondrial membrane to continue cardiolipin synthesis. Fourth, magnesium-dependent phosphatidate cytidylyltransferase catalyzes the conversion of PA into CDP-diacylglycerol. Fifth, CDP-diacylglycerol--glycerol-3-phosphate 3-phosphatidyltransferase synthesizes phosphatidylglycerophosphate (PGP). Sixth, phosphatidylglycerophosphatase and protein-tyrosine phosphatase dephosphorylates PGP to form phosphatidylglycerol (PG). Last, cardiolipin synthase catalyzes the synthesis of cardiolipin by transferring a phosphatidyl group from a second CDP-diacylglycerol to PG.

## Proteins
Probable glycerol-3-phosphate dehydrogenase 2 (gpdh-2, P34517); Probable cardiolipin synthase (CMP-forming) (crls-1, O01916); Uncharacterized protein (F13D11.3, Q19388); CDP-diacylglycerol--glycerol-3-phosphate 3-phosphatidyltransferase (pgs-1, Q9BL79); Phosphatidate cytidylyltransferase (cdgs-1, P53439); Putative 1-acyl-sn-glycerol-3-phosphate acyltransferase acl-1 (acl-1, Q93841); Probable glycerol-3-phosphate acyltransferase, mitochondrial (acl-6, Q22949)

## Metabolites
CDP-DG(14:0/16:0); CDP-DG(18:1(11Z)/20:3(8Z,11Z,14Z)); CL(14:0/16:0/18:1(11Z)/20:3(8Z,11Z,14Z)); Coenzyme A; Cytidine monophosphate; Cytidine triphosphate; Dihydroxyacetone phosphate; Glycerol 3-phosphate; Hydrogen Ion; LPA(14:0/0:0); NAD; NADH; PA(14:0/16:0); PG(14:0/16:0); PGP(14:0/16:0); Palmityl-CoA; Phosphate; Pyrophosphate; Tetradecanoyl-CoA; Water

## Reactions and transport
1. NADH + Dihydroxyacetone phosphate + Hydrogen Ion => NAD + Glycerol 3-phosphate; enzyme: Glycerol-3-phosphate dehydrogenase [NAD(+)], cytoplasmic (gpdh-2)
2. Tetradecanoyl-CoA + Glycerol 3-phosphate => Coenzyme A + LPA(14:0/0:0); enzyme: Probable glycerol-3-phosphate acyltransferase, mitochondrial (acl-6)
3. Palmityl-CoA + LPA(14:0/0:0) => Coenzyme A + PA(14:0/16:0); enzyme: Putative 1-acyl-sn-glycerol-3-phosphate acyltransferase acl-1 (acl-1)
4. Transport: PA(14:0/16:0) [Mitochondrial Outer Membrane] => PA(14:0/16:0) [Mitochondrial Inner Membrane]
5. Cytidine triphosphate + PA(14:0/16:0) => CDP-DG(14:0/16:0) + Pyrophosphate; enzyme: Phosphatidate cytidylyltransferase (cdgs-1); EC 2.7.7.41
6. CDP-DG(14:0/16:0) + Glycerol 3-phosphate => PGP(14:0/16:0) + Cytidine monophosphate; enzyme: CDP-diacylglycerol--glycerol-3-phosphate 3-phosphatidyltransferase (pgs-1); EC 2.7.8.5
7. PGP(14:0/16:0) + Water => PG(14:0/16:0) + Phosphate; enzyme: Uncharacterized protein (F13D11.3)
8. CDP-DG(18:1(11Z)/20:3(8Z,11Z,14Z)) + PG(14:0/16:0) => Cytidine monophosphate + CL(14:0/16:0/18:1(11Z)/20:3(8Z,11Z,14Z)); enzyme: Probable cardiolipin synthase (CMP-forming) (crls-1)

## Linked pathways
Glycolysis via Dihydroxyacetone phosphate

## References
PMID 22409430, PMID 28978773, PMID 26121959